One subsystem of AGORA2 Escherichia coli ETEC H10407, a genome-scale metabolic model of Escherichia coli ETEC H10407, version 2.01: 12 reactions and 17 genes.

reaction | equation | compartment | EC | gene rule | PMID
Alanine Racemase | L-alanine <-> D-alanine | cytosol | 5.1.1.1 | 316401.4.1496.peg or 316401.4.4948.peg | -
D-alanine--D-alanine ligase (EC 6.3.2.4) | 2 D-alanine + ATP -> ADP + D-Alanyl-D-alanine + H+ + phosphate | cytosol | 6.3.2.4 | - | -
D-Amino acid dehydrogenase | D-alanine + FAD + H2O -> FADH2 + Ammonium + Pyruvate | cytosol | 1.4.99.1 | ETEC_RS07080 or WP_001266908.1 | -
N-Acetyl-L-Aspartate Amidohydrolase | N-acetyl-L-aspartate(2-) + H2O -> Acetate + L-aspartate | cytosol | 3.5.1.15 | ETEC_RS09800 | -
Argininosuccinate Synthase | L-aspartate + ATP + L-citrulline -> AMP + N(omega)-(L-Arginino)succinate + H+ + Diphosphate | cytosol | 6.3.4.5 | 316401.4.3907_23.peg | -
Argininosuccinate Lyase | N(omega)-(L-Arginino)succinate <-> L-arginine + Fumarate | cytosol | 4.3.2.1 | 316401.4.1450_25.peg or 316401.4.4799_26.peg | -
Asparagine Synthase (Glutamine-Hydrolysing) | L-aspartate + ATP + L-glutamine + H2O -> AMP + L-asparagine + L-glutamate + H+ + Diphosphate | cytosol | 6.3.5.4 | 316401.4.793_11.peg | -
L Aspartate ammonia ligase ADP forming | L-aspartate + ATP + Ammonium <-> ADP + L-asparagine + H+ + phosphate | cytosol | - | ETEC_RS17750 | -
L-Asparagine Amidohydrolase / Cyanoamino Acid Metabolism / Nitrogen Metabolism Ec:3.5.1.1 Ec:3.5.1.38 | L-asparagine + H2O -> L-aspartate + Ammonium | cytosol | 3.5.1.38 | 316401.4.2062_16.peg or 316401.4.3564_15.peg | -
asparagine synthetase | L-aspartate + ATP + Ammonium -> AMP + L-asparagine + H+ + Diphosphate | cytosol | 6.3.1.1 | 316401.4.4578.peg | -
L-aspartase | L-aspartate -> Fumarate + Ammonium | cytosol | 4.3.1.1 | ETEC_RS24430 or WP_000069437.1 | -
Aspartate Transaminase | 2-Oxoglutarate + L-aspartate <-> L-glutamate + Oxaloacetate | cytosol | 2.6.1.1 | 316401.4.1146.peg or 316401.4.1734.peg | -

Subsystem: Alanine and aspartate metabolism